KBase model GCF_000265405.1: D-Glutamine and D-glutamate metabolism
Organism: Belliella baltica DSM 15883
3 reactions and 2 genes.
The model file names no subsystems; reactions are grouped by the subsystem or pathway that their identifiers have in BiGG, VMH, KEGG or MetaCyc, so a group may be only a fragment of its pathway.

reaction | equation | compartment | EC | gene rule | PMID
UDP-N-acetylmuramate:L-alanine ligase (ADP-forming) | ATP + L-Alanine + UDP-MurNAc -> ADP + Phosphate + H+ + UDP-N-acetylmuramoyl-L-alanine | cytosol | 6.3.2.8 | BELBA_RS08110 | -
UDP-N-acetylmuramoyl-L-alanine:D-glutamate ligase(ADP-forming) | ATP + D-Glutamate + UDP-N-acetylmuramoyl-L-alanine -> ADP + Phosphate + H+ + UDP-N-acetylmuramoyl-L-alanyl-D-glutamate | cytosol | 6.3.2.9 | BELBA_RS08095 | -
glutamate racemase | L-Glutamate -> D-Glutamate | cytosol | 5.1.1.3 | - | -